One subsystem of Lactobacillus iners AB-1 (Tjmoutinho/Lactobacillus), a genome-scale metabolic model of Lactobacillus iners: 3 reactions and 1 gene.
The model file names no subsystems; reactions are grouped by the subsystem or pathway that their identifiers have in BiGG, VMH, KEGG or MetaCyc, so a group may be only a fragment of its pathway.

1. 4-hydroxy-5-phenyltetrahydro-1,3-oxazin-2-one:NAD+ oxidoreductase, EC 1.1.1.1
   NAD + 4-Hydroxy-5-phenyltetrahydro-1,3-oxazin-2-one ⇌ NADH + H+ + 5-Phenyl-1,3-oxazinane-2,4-dione  (cytosol)
   Genes: 713605_._5_._peg_._1201

2. alcophosphamide:NAD+ oxidoreductase, EC 1.1.1.1
   NADH + H+ + Aldophosphamide ⇌ NAD + Alcophosphamide  (cytosol)
   Genes: 713605_._5_._peg_._1201

3. 2-phenyl-1,3-propanediol monocarbamate:NAD+ oxidoreductase, EC 1.1.1.1
   NAD + 2-Phenyl-1,3-propanediol monocarbamate ⇌ NADH + H+ + 3-Carbamoyl-2-phenylpropionaldehyde  (cytosol)
   Genes: 713605_._5_._peg_._1201

Subsystem: Drug metabolism - cytochrome P450